Vitamin B6 metabolism in Lacticaseibacillus rhamnosus
Subsystem of Lactobacillus rhamnosus strain Lr140 (Tjmoutinho/Lactobacillus), a genome-scale metabolic model of Lacticaseibacillus rhamnosus. It holds 5 reactions and 4 genes.
The model file names no subsystems; reactions are grouped by the subsystem or pathway that their identifiers have in BiGG, VMH, KEGG or MetaCyc, so a group may be only a fragment of its pathway.

reaction | equation | compartment | EC | gene rule | PMID
rxn00124_c: ATP:pyridoxal 5'-phosphotransferase | ATP + Pyridoxal ⇌ ADP + Pyridoxal phosphate + H+ | cytosol | 2.7.1.35 | 47715__SBML_DOT\SBML_DOT__peg_._2640 or 47715__SBML_DOT\SBML_DOT__peg_._3724 | -
rxn03446_c: O-Phospho-4-hydroxy-L-threonine phospho-lyase (adding water) | H2O + 4-(Phosphonooxy)-threonine → Phosphate + 4-Hydroxy-L-threonine | cytosol | 4.2.3.1 | 47715__SBML_DOT\SBML_DOT__peg_._2301 or 47715__SBML_DOT\SBML_DOT__peg_._2302 | -
rxn01396_c: ATP:pyridoxine 5'-phosphotransferase | ATP + Pyridoxol ⇌ ADP + H+ + Pyridoxine phosphate | cytosol | 2.7.1.-, 2.7.1.35 | 47715__SBML_DOT\SBML_DOT__peg_._2640 or 47715__SBML_DOT\SBML_DOT__peg_._3724 | -
rxn01807_c: ATP:pyridoxal 5'-phosphotransferase | ATP + PM ⇌ ADP + H+ + Pyridoxamine phosphate | cytosol | 2.7.1.35 | 47715__SBML_DOT\SBML_DOT__peg_._2640 or 47715__SBML_DOT\SBML_DOT__peg_._3724 | -
rxn05144_c: Pyridoxal 5-phosphate synthase | L-Glutamine + Glyceraldehyde3-phosphate + D-Ribulose5-phosphate → 3 H2O + Phosphate + Pyridoxal phosphate + L-Glutamate + H+ | cytosol | - | - | -